One subsystem of P1_A2 (Mvgnu/glyclact), a genome-scale metabolic model of an organism or community that the file does not name: 4 reactions and 4 genes.
The model file names no subsystems; reactions are grouped by the subsystem or pathway that their identifiers have in BiGG, VMH, KEGG or MetaCyc, so a group may be only a fragment of its pathway.

reaction | equation | compartment | EC | gene rule | PMID
Dehydroglycine Hydratase | Dehydroglycine + H2O + H+ → Glyoxylate + Ammonium | cytosol | - | none (spontaneous) | -
Glycolate dehydrogenase (NAD) | Glyoxylate + H+ + Nicotinamide adenine dinucleotide - reduced → Glycolate + Nicotinamide adenine dinucleotide | cytosol | 1.1.1.26, 1.1.1.29, 1.1.1.79 | AJJDEDNH_00422 or AJJDEDNH_02050 | -
Glycolate dehydrogenase (NADP) | Glyoxylate + H+ + Nicotinamide adenine dinucleotide phosphate - reduced → Glycolate + Nicotinamide adenine dinucleotide phosphate | cytosol | 1.1.1.79 | AJJDEDNH_00422 or AJJDEDNH_02050 | -
Glycerate kinase | ATP + (R)-Glycerate → 3-Phospho-D-glycerate + ADP + H+ | cytosol | 2.7.1.31 | AJJDEDNH_03061 or AJJDEDNH_03447 | -

Subsystem: Glyoxylate Metabolism